A KEGG organism pathway
Organism: Acipenser ruthenus (sterlet) (Eukaryotes > Animals > Fishes > other Actinopterygii) (part 1 of 2)
Genes are placed on KEGG's reference pathway by orthology. The organism may not use every step.

Reaction sequence 1:
1. Acetyl-[acyl-carrier protein] + Malonyl-[acyl-carrier protein] => Acetoacetyl-[acp]. Acetyl-[acyl-carrier protein] + Malonyl-[acyl-carrier protein] <=> Acetoacetyl-[acp] + CO2 + Acyl-carrier protein (R04355, EC 2.3.1.179, 2.3.1.85). Catalysed by fatty acid synthase, animal type: 117423032, 117424309; 3-oxoacyl-[acyl-carrier-protein] synthase II: oxsm (117394229).
2. Acetoacetyl-[acp] => (3R)-3-Hydroxybutanoyl-[acyl-carrier protein]. (3R)-3-Hydroxybutanoyl-[acyl-carrier protein] + NADP+ <=> Acetoacetyl-[acp] + NADPH + H+ (R04533, EC 2.3.1.85, 1.1.1.-). Catalysed by fatty acid synthase, animal type: 117423032, 117424309; carbonyl reductase 4 / 3-oxoacyl-[acyl-carrier protein] reductase beta subunit: cbr4 (117421004).
3. (3R)-3-Hydroxybutanoyl-[acyl-carrier protein] => But-2-enoyl-[acyl-carrier protein]. (3R)-3-Hydroxybutanoyl-[acyl-carrier protein] <=> But-2-enoyl-[acyl-carrier protein] + H2O (R04428, EC 2.3.1.85, 4.2.1.-). Catalysed by fatty acid synthase, animal type: 117423032, 117424309; 3-hydroxyacyl-thioester dehydratase, animal type: 117964000.
4. But-2-enoyl-[acyl-carrier protein] => Butyryl-[acp]. Butyryl-[acp] + NADP+ <=> But-2-enoyl-[acyl-carrier protein] + NADPH + H+ (R04430, EC 2.3.1.85, 1.3.1.-). Catalysed by fatty acid synthase, animal type: 117423032, 117424309; mitochondrial enoyl-[acyl-carrier protein] reductase / trans-2-enoyl-CoA reductase: mecr (117412763).
5. Butyryl-[acp] + Malonyl-[acyl-carrier protein] => 3-Oxohexanoyl-[acp]. Butyryl-[acp] + Malonyl-[acyl-carrier protein] <=> 3-Oxohexanoyl-[acp] + CO2 + Acyl-carrier protein (R04952, EC 2.3.1.179, 2.3.1.85). Catalysed by fatty acid synthase, animal type: 117423032, 117424309; 3-oxoacyl-[acyl-carrier-protein] synthase II: oxsm.
6. 3-Oxohexanoyl-[acp] => (3R)-3-Hydroxyhexanoyl-[acyl-carrier protein]. (3R)-3-Hydroxyhexanoyl-[acyl-carrier protein] + NADP+ <=> 3-Oxohexanoyl-[acp] + NADPH + H+ (R04953, EC 2.3.1.85, 1.1.1.-). Catalysed by fatty acid synthase, animal type: 117423032, 117424309; carbonyl reductase 4 / 3-oxoacyl-[acyl-carrier protein] reductase beta subunit: cbr4.
7. (3R)-3-Hydroxyhexanoyl-[acyl-carrier protein] => trans-Hex-2-enoyl-[acp]. (3R)-3-Hydroxyhexanoyl-[acyl-carrier protein] <=> trans-Hex-2-enoyl-[acp] + H2O (R04954, EC 2.3.1.85, 4.2.1.-). Catalysed by fatty acid synthase, animal type: 117423032, 117424309; 3-hydroxyacyl-thioester dehydratase, animal type: 117964000.
8. trans-Hex-2-enoyl-[acp] => Hexanoyl-[acp]. Hexanoyl-[acp] + NADP+ <=> trans-Hex-2-enoyl-[acp] + NADPH + H+ (R04956, EC 2.3.1.85, 1.3.1.-). Catalysed by fatty acid synthase, animal type: 117423032, 117424309; mitochondrial enoyl-[acyl-carrier protein] reductase / trans-2-enoyl-CoA reductase: mecr.
9. Hexanoyl-[acp] + Malonyl-[acyl-carrier protein] => 3-Oxooctanoyl-[acp]. Hexanoyl-[acp] + Malonyl-[acyl-carrier protein] <=> 3-Oxooctanoyl-[acp] + CO2 + Acyl-carrier protein (R04957, EC 2.3.1.179, 2.3.1.85). Catalysed by fatty acid synthase, animal type: 117423032, 117424309; 3-oxoacyl-[acyl-carrier-protein] synthase II: oxsm.
10. 3-Oxooctanoyl-[acp] => (3R)-3-Hydroxyoctanoyl-[acyl-carrier protein]. (3R)-3-Hydroxyoctanoyl-[acyl-carrier protein] + NADP+ <=> 3-Oxooctanoyl-[acp] + NADPH + H+ (R04536, EC 2.3.1.85, 1.1.1.-). Catalysed by fatty acid synthase, animal type: 117423032, 117424309; carbonyl reductase 4 / 3-oxoacyl-[acyl-carrier protein] reductase beta subunit: cbr4.
11. (3R)-3-Hydroxyoctanoyl-[acyl-carrier protein] => trans-Oct-2-enoyl-[acp]. (3R)-3-Hydroxyoctanoyl-[acyl-carrier protein] <=> trans-Oct-2-enoyl-[acp] + H2O (R04537, EC 2.3.1.85, 4.2.1.-). Catalysed by fatty acid synthase, animal type: 117423032, 117424309; 3-hydroxyacyl-thioester dehydratase, animal type: 117964000.
12. trans-Oct-2-enoyl-[acp] => Octanoyl-[acp]. Octanoyl-[acp] + NADP+ <=> trans-Oct-2-enoyl-[acp] + NADPH + H+ (R04959, EC 2.3.1.85, 1.3.1.-). Catalysed by fatty acid synthase, animal type: 117423032, 117424309; mitochondrial enoyl-[acyl-carrier protein] reductase / trans-2-enoyl-CoA reductase: mecr.
13. Octanoyl-[acp] + Malonyl-[acyl-carrier protein] => 3-Oxodecanoyl-[acp]. Octanoyl-[acp] + Malonyl-[acyl-carrier protein] <=> 3-Oxodecanoyl-[acp] + CO2 + Acyl-carrier protein (R04960, EC 2.3.1.179, 2.3.1.85). Catalysed by fatty acid synthase, animal type: 117423032, 117424309; 3-oxoacyl-[acyl-carrier-protein] synthase II: oxsm.
14. 3-Oxodecanoyl-[acp] => (3R)-3-Hydroxydecanoyl-[acyl-carrier protein]. (3R)-3-Hydroxydecanoyl-[acyl-carrier protein] + NADP+ <=> 3-Oxodecanoyl-[acp] + NADPH (R04534, EC 2.3.1.85, 1.1.1.-). Catalysed by fatty acid synthase, animal type: 117423032, 117424309; carbonyl reductase 4 / 3-oxoacyl-[acyl-carrier protein] reductase beta subunit: cbr4.
15. (3R)-3-Hydroxydecanoyl-[acyl-carrier protein] => trans-Dec-2-enoyl-[acp]. (3R)-3-Hydroxydecanoyl-[acyl-carrier protein] <=> trans-Dec-2-enoyl-[acp] + H2O (R04535, EC 2.3.1.85, 4.2.1.-). Catalysed by fatty acid synthase, animal type: 117423032, 117424309; 3-hydroxyacyl-thioester dehydratase, animal type: 117964000.
16. trans-Dec-2-enoyl-[acp] => Decanoyl-[acp]. Decanoyl-[acp] + NADP+ <=> trans-Dec-2-enoyl-[acp] + NADPH + H+ (R04962, EC 2.3.1.85, 1.3.1.-). Catalysed by fatty acid synthase, animal type: 117423032, 117424309; mitochondrial enoyl-[acyl-carrier protein] reductase / trans-2-enoyl-CoA reductase: mecr.
17. Decanoyl-[acp] + Malonyl-[acyl-carrier protein] => 3-Oxododecanoyl-[acp]. Decanoyl-[acp] + Malonyl-[acyl-carrier protein] <=> 3-Oxododecanoyl-[acp] + CO2 + Acyl-carrier protein (R04963, EC 2.3.1.179, 2.3.1.85). Catalysed by fatty acid synthase, animal type: 117423032, 117424309; 3-oxoacyl-[acyl-carrier-protein] synthase II: oxsm.
18. 3-Oxododecanoyl-[acp] => (3R)-3-Hydroxydodecanoyl-[acyl-carrier protein]. (3R)-3-Hydroxydodecanoyl-[acyl-carrier protein] + NADP+ <=> 3-Oxododecanoyl-[acp] + NADPH + H+ (R04964, EC 2.3.1.85, 1.1.1.-). Catalysed by fatty acid synthase, animal type: 117423032, 117424309; carbonyl reductase 4 / 3-oxoacyl-[acyl-carrier protein] reductase beta subunit: cbr4.
19. (3R)-3-Hydroxydodecanoyl-[acyl-carrier protein] => trans-Dodec-2-enoyl-[acp]. (3R)-3-Hydroxydodecanoyl-[acyl-carrier protein] <=> trans-Dodec-2-enoyl-[acp] + H2O (R04965, EC 2.3.1.85, 4.2.1.-). Catalysed by fatty acid synthase, animal type: 117423032, 117424309; 3-hydroxyacyl-thioester dehydratase, animal type: 117964000.
20. trans-Dodec-2-enoyl-[acp] => Dodecanoyl-[acyl-carrier protein]. Dodecanoyl-[acyl-carrier protein] + NADP+ <=> trans-Dodec-2-enoyl-[acp] + NADPH + H+ (R04725, EC 2.3.1.85, 1.3.1.-). Catalysed by fatty acid synthase, animal type: 117423032, 117424309; mitochondrial enoyl-[acyl-carrier protein] reductase / trans-2-enoyl-CoA reductase: mecr.
21. Dodecanoyl-[acyl-carrier protein] + Malonyl-[acyl-carrier protein] => 3-Oxotetradecanoyl-[acp]. Dodecanoyl-[acyl-carrier protein] + Malonyl-[acyl-carrier protein] <=> 3-Oxotetradecanoyl-[acp] + CO2 + Acyl-carrier protein (R04726, EC 2.3.1.179, 2.3.1.85). Catalysed by fatty acid synthase, animal type: 117423032, 117424309; 3-oxoacyl-[acyl-carrier-protein] synthase II: oxsm.
22. 3-Oxotetradecanoyl-[acp] => (3R)-3-Hydroxytetradecanoyl-[acyl-carrier protein]. (3R)-3-Hydroxytetradecanoyl-[acyl-carrier protein] + NADP+ <=> 3-Oxotetradecanoyl-[acp] + NADPH + H+ (R04566, EC 2.3.1.85, 1.1.1.-). Catalysed by fatty acid synthase, animal type: 117423032, 117424309; carbonyl reductase 4 / 3-oxoacyl-[acyl-carrier protein] reductase beta subunit: cbr4.
23. (3R)-3-Hydroxytetradecanoyl-[acyl-carrier protein] => trans-Tetradec-2-enoyl-[acp]. (3R)-3-Hydroxytetradecanoyl-[acyl-carrier protein] <=> trans-Tetradec-2-enoyl-[acp] + H2O (R04568, EC 2.3.1.85, 4.2.1.-). Catalysed by fatty acid synthase, animal type: 117423032, 117424309; 3-hydroxyacyl-thioester dehydratase, animal type: 117964000.
24. trans-Tetradec-2-enoyl-[acp] => Tetradecanoyl-[acp]. Tetradecanoyl-[acp] + NADP+ <=> trans-Tetradec-2-enoyl-[acp] + NADPH + H+ (R04967, EC 2.3.1.85, 1.3.1.-). Catalysed by fatty acid synthase, animal type: 117423032, 117424309; mitochondrial enoyl-[acyl-carrier protein] reductase / trans-2-enoyl-CoA reductase: mecr.
25. Tetradecanoyl-[acp] + Malonyl-[acyl-carrier protein] => 3-Oxohexadecanoyl-[acp]. Tetradecanoyl-[acp] + Malonyl-[acyl-carrier protein] <=> 3-Oxohexadecanoyl-[acp] + CO2 + Acyl-carrier protein (R04968, EC 2.3.1.179, 2.3.1.85). Catalysed by fatty acid synthase, animal type: 117423032, 117424309; 3-oxoacyl-[acyl-carrier-protein] synthase II: oxsm.
26. 3-Oxohexadecanoyl-[acp] => (3R)-3-Hydroxypalmitoyl-[acyl-carrier protein]. (3R)-3-Hydroxypalmitoyl-[acyl-carrier protein] + NADP+ <=> 3-Oxohexadecanoyl-[acp] + NADPH + H+ (R04543, EC 2.3.1.85, 1.1.1.-). Catalysed by fatty acid synthase, animal type: 117423032, 117424309; carbonyl reductase 4 / 3-oxoacyl-[acyl-carrier protein] reductase beta subunit: cbr4.
27. (3R)-3-Hydroxypalmitoyl-[acyl-carrier protein] => trans-Hexadec-2-enoyl-[acp]. (3R)-3-Hydroxypalmitoyl-[acyl-carrier protein] <=> trans-Hexadec-2-enoyl-[acp] + H2O (R04544, EC 2.3.1.85, 4.2.1.-). Catalysed by fatty acid synthase, animal type: 117423032, 117424309; 3-hydroxyacyl-thioester dehydratase, animal type: 117964000.
28. trans-Hexadec-2-enoyl-[acp] => Hexadecanoyl-[acp]. Hexadecanoyl-[acp] + NADP+ <=> trans-Hexadec-2-enoyl-[acp] + NADPH + H+ (R04970, EC 2.3.1.85, 1.3.1.-). Catalysed by fatty acid synthase, animal type: 117423032, 117424309; mitochondrial enoyl-[acyl-carrier protein] reductase / trans-2-enoyl-CoA reductase: mecr.

Reaction sequence 2:
1. Palmitoyl-CoA => trans-Hexadec-2-enoyl-CoA. Palmitoyl-CoA + FAD <=> trans-Hexadec-2-enoyl-CoA + FADH2 (R01279, EC 1.3.3.6, 1.3.8.7, 1.3.8.8, 1.3.8.9). Catalysed by acyl-CoA oxidase: acox3 (117421200), acox1 (117423728); acyl-CoA dehydrogenase: 117404455, 117416830; long-chain-acyl-CoA dehydrogenase: acadl (117426942); very long chain acyl-CoA dehydrogenase: 117404600, 117967919.
2. trans-Hexadec-2-enoyl-CoA <=> (S)-3-Hydroxyhexadecanoyl-CoA. (S)-3-Hydroxyhexadecanoyl-CoA <=> trans-Hexadec-2-enoyl-CoA + H2O (R04738, EC 4.2.1.17). Catalysed by enoyl-CoA hydratase: 117416076, 117418019; enoyl-CoA hydratase / 3-hydroxyacyl-CoA dehydrogenase / 3,2-trans-enoyl-CoA isomerase: ehhadh (117406299); enoyl-CoA hydratase / long-chain 3-hydroxyacyl-CoA dehydrogenase: 117402708.
3. (S)-3-Hydroxyhexadecanoyl-CoA <=> 3-Oxopalmitoyl-CoA. (S)-3-Hydroxyhexadecanoyl-CoA + NAD+ <=> 3-Oxopalmitoyl-CoA + NADH + H+ (R04737, EC 1.1.1.211, 1.1.1.35). Catalysed by 3-hydroxyacyl-CoA dehydrogenase: 117409124, hadh (117421538); enoyl-CoA hydratase / 3-hydroxyacyl-CoA dehydrogenase / 3,2-trans-enoyl-CoA isomerase: ehhadh; enoyl-CoA hydratase / long-chain 3-hydroxyacyl-CoA dehydrogenase: 117402708.
4. 3-Oxopalmitoyl-CoA <=> Tetradecanoyl-CoA + Acetyl-CoA. Tetradecanoyl-CoA + Acetyl-CoA <=> CoA + 3-Oxopalmitoyl-CoA (R03991, EC 2.3.1.16). Catalysed by acetyl-CoA acyltransferase 2: acaa2 (117409644); acetyl-CoA acyltransferase: 117402250, 117410351; acetyl-CoA acyltransferase 1: 117394571, 117399336.
5. Tetradecanoyl-CoA => trans-Tetradec-2-enoyl-CoA. Tetradecanoyl-CoA + FAD <=> trans-Tetradec-2-enoyl-CoA + FADH2 (R03990, EC 1.3.3.6, 1.3.8.7, 1.3.8.8, 1.3.8.9). Catalysed by acyl-CoA oxidase: acox3, acox1; acyl-CoA dehydrogenase: 117404455, 117416830; long-chain-acyl-CoA dehydrogenase: acadl; very long chain acyl-CoA dehydrogenase: 117404600, 117967919.
6. trans-Tetradec-2-enoyl-CoA <=> (S)-3-Hydroxytetradecanoyl-CoA. (S)-3-Hydroxytetradecanoyl-CoA <=> trans-Tetradec-2-enoyl-CoA + H2O (R04740, EC 4.2.1.17). Catalysed by enoyl-CoA hydratase: 117416076, 117418019; enoyl-CoA hydratase / 3-hydroxyacyl-CoA dehydrogenase / 3,2-trans-enoyl-CoA isomerase: ehhadh; enoyl-CoA hydratase / long-chain 3-hydroxyacyl-CoA dehydrogenase: 117402708.
7. (S)-3-Hydroxytetradecanoyl-CoA <=> 3-Oxotetradecanoyl-CoA. (S)-3-Hydroxytetradecanoyl-CoA + NAD+ <=> 3-Oxotetradecanoyl-CoA + NADH (R04739, EC 1.1.1.211, 1.1.1.35). Catalysed by 3-hydroxyacyl-CoA dehydrogenase: 117409124, hadh; enoyl-CoA hydratase / 3-hydroxyacyl-CoA dehydrogenase / 3,2-trans-enoyl-CoA isomerase: ehhadh; enoyl-CoA hydratase / long-chain 3-hydroxyacyl-CoA dehydrogenase: 117402708.
8. 3-Oxotetradecanoyl-CoA <=> Lauroyl-CoA + Acetyl-CoA. Lauroyl-CoA + Acetyl-CoA <=> CoA + 3-Oxotetradecanoyl-CoA (R03858, EC 2.3.1.16). Catalysed by acetyl-CoA acyltransferase 2: acaa2; acetyl-CoA acyltransferase: 117402250, 117410351; acetyl-CoA acyltransferase 1: 117394571, 117399336.
9. Lauroyl-CoA => 2-trans-Dodecenoyl-CoA. Lauroyl-CoA + FAD <=> 2-trans-Dodecenoyl-CoA + FADH2 (R03857, EC 1.3.3.6, 1.3.8.7, 1.3.8.8). Catalysed by acyl-CoA oxidase: acox3, acox1; acyl-CoA dehydrogenase: 117404455, 117416830; long-chain-acyl-CoA dehydrogenase: acadl.
10. 2-trans-Dodecenoyl-CoA <=> (S)-3-Hydroxydodecanoyl-CoA. (S)-3-Hydroxydodecanoyl-CoA <=> 2-trans-Dodecenoyl-CoA + H2O (R04170, EC 4.2.1.17). Catalysed by enoyl-CoA hydratase: 117416076, 117418019; enoyl-CoA hydratase / 3-hydroxyacyl-CoA dehydrogenase / 3,2-trans-enoyl-CoA isomerase: ehhadh; enoyl-CoA hydratase / long-chain 3-hydroxyacyl-CoA dehydrogenase: 117402708.
11. (S)-3-Hydroxydodecanoyl-CoA <=> 3-Oxododecanoyl-CoA. (S)-3-Hydroxydodecanoyl-CoA + NAD+ <=> 3-Oxododecanoyl-CoA + NADH + H+ (R04741, EC 1.1.1.211, 1.1.1.35). Catalysed by 3-hydroxyacyl-CoA dehydrogenase: 117409124, hadh; enoyl-CoA hydratase / 3-hydroxyacyl-CoA dehydrogenase / 3,2-trans-enoyl-CoA isomerase: ehhadh; enoyl-CoA hydratase / long-chain 3-hydroxyacyl-CoA dehydrogenase: 117402708.
12. 3-Oxododecanoyl-CoA <=> Decanoyl-CoA + Acetyl-CoA. Decanoyl-CoA + Acetyl-CoA <=> CoA + 3-Oxododecanoyl-CoA (R04742, EC 2.3.1.16). Catalysed by acetyl-CoA acyltransferase 2: acaa2; acetyl-CoA acyltransferase: 117402250, 117410351; acetyl-CoA acyltransferase 1: 117394571, 117399336.
13. Decanoyl-CoA => trans-Dec-2-enoyl-CoA. Decanoyl-CoA + FAD <=> trans-Dec-2-enoyl-CoA + FADH2 (R04754, EC 1.3.3.6, 1.3.8.7, 1.3.8.8). Catalysed by acyl-CoA oxidase: acox3, acox1; acyl-CoA dehydrogenase: 117404455, 117416830; long-chain-acyl-CoA dehydrogenase: acadl.
14. trans-Dec-2-enoyl-CoA <=> (S)-Hydroxydecanoyl-CoA. (S)-Hydroxydecanoyl-CoA <=> trans-Dec-2-enoyl-CoA + H2O (R04744, EC 4.2.1.17). Catalysed by enoyl-CoA hydratase: 117416076, 117418019; enoyl-CoA hydratase / 3-hydroxyacyl-CoA dehydrogenase / 3,2-trans-enoyl-CoA isomerase: ehhadh; enoyl-CoA hydratase / long-chain 3-hydroxyacyl-CoA dehydrogenase: 117402708.
15. (S)-Hydroxydecanoyl-CoA <=> 3-Oxodecanoyl-CoA. (S)-Hydroxydecanoyl-CoA + NAD+ <=> 3-Oxodecanoyl-CoA + NADH + H+ (R04743, EC 1.1.1.211, 1.1.1.35). Catalysed by 3-hydroxyacyl-CoA dehydrogenase: 117409124, hadh; enoyl-CoA hydratase / 3-hydroxyacyl-CoA dehydrogenase / 3,2-trans-enoyl-CoA isomerase: ehhadh; enoyl-CoA hydratase / long-chain 3-hydroxyacyl-CoA dehydrogenase: 117402708.
16. 3-Oxodecanoyl-CoA <=> Octanoyl-CoA + Acetyl-CoA. Octanoyl-CoA + Acetyl-CoA <=> CoA + 3-Oxodecanoyl-CoA (R03778, EC 2.3.1.16). Catalysed by acetyl-CoA acyltransferase 2: acaa2; acetyl-CoA acyltransferase: 117402250, 117410351; acetyl-CoA acyltransferase 1: 117394571, 117399336.
17. Octanoyl-CoA => trans-Oct-2-enoyl-CoA. Octanoyl-CoA + FAD <=> trans-Oct-2-enoyl-CoA + FADH2 (R03777, EC 1.3.3.6, 1.3.8.7, 1.3.8.8). Catalysed by acyl-CoA oxidase: acox3, acox1; acyl-CoA dehydrogenase: 117404455, 117416830; long-chain-acyl-CoA dehydrogenase: acadl.
18. trans-Oct-2-enoyl-CoA <=> (S)-3-Hydroxyoctanoyl-CoA. (S)-3-Hydroxyoctanoyl-CoA <=> trans-Oct-2-enoyl-CoA + H2O (R04746, EC 4.2.1.17). Catalysed by enoyl-CoA hydratase: 117416076, 117418019; enoyl-CoA hydratase / 3-hydroxyacyl-CoA dehydrogenase / 3,2-trans-enoyl-CoA isomerase: ehhadh; enoyl-CoA hydratase / long-chain 3-hydroxyacyl-CoA dehydrogenase: 117402708.
19. (S)-3-Hydroxyoctanoyl-CoA <=> 3-Oxooctanoyl-CoA. (S)-3-Hydroxyoctanoyl-CoA + NAD+ <=> 3-Oxooctanoyl-CoA + NADH + H+ (R04745, EC 1.1.1.211, 1.1.1.35). Catalysed by 3-hydroxyacyl-CoA dehydrogenase: 117409124, hadh; enoyl-CoA hydratase / 3-hydroxyacyl-CoA dehydrogenase / 3,2-trans-enoyl-CoA isomerase: ehhadh; enoyl-CoA hydratase / long-chain 3-hydroxyacyl-CoA dehydrogenase: 117402708.
20. 3-Oxooctanoyl-CoA <=> Hexanoyl-CoA + Acetyl-CoA. Hexanoyl-CoA + Acetyl-CoA <=> CoA + 3-Oxooctanoyl-CoA (R04747, EC 2.3.1.16). Catalysed by acetyl-CoA acyltransferase 2: acaa2; acetyl-CoA acyltransferase: 117402250, 117410351; acetyl-CoA acyltransferase 1: 117394571, 117399336.
21. Hexanoyl-CoA => trans-Hex-2-enoyl-CoA. Hexanoyl-CoA + FAD <=> trans-Hex-2-enoyl-CoA + FADH2 (R04751, EC 1.3.3.6, 1.3.8.1, 1.3.8.5, 1.3.8.7, 1.3.8.8). Catalysed by acyl-CoA oxidase: acox3, acox1; butyryl-CoA dehydrogenase: 117426912, 117427594; acyl-CoA dehydrogenase: 117404455, 117416830; long-chain-acyl-CoA dehydrogenase: acadl; short-chain 2-methylacyl-CoA dehydrogenase: acadsb (117418434).
22. trans-Hex-2-enoyl-CoA <=> (S)-Hydroxyhexanoyl-CoA. (S)-Hydroxyhexanoyl-CoA <=> trans-Hex-2-enoyl-CoA + H2O (R04749, EC 4.2.1.17). Catalysed by enoyl-CoA hydratase: 117416076, 117418019; enoyl-CoA hydratase / 3-hydroxyacyl-CoA dehydrogenase / 3,2-trans-enoyl-CoA isomerase: ehhadh; enoyl-CoA hydratase / long-chain 3-hydroxyacyl-CoA dehydrogenase: 117402708.
23. (S)-Hydroxyhexanoyl-CoA <=> 3-Oxohexanoyl-CoA. (S)-Hydroxyhexanoyl-CoA + NAD+ <=> 3-Oxohexanoyl-CoA + NADH + H+ (R04748, EC 1.1.1.211, 1.1.1.35). Catalysed by 3-hydroxyacyl-CoA dehydrogenase: 117409124, hadh; enoyl-CoA hydratase / 3-hydroxyacyl-CoA dehydrogenase / 3,2-trans-enoyl-CoA isomerase: ehhadh; enoyl-CoA hydratase / long-chain 3-hydroxyacyl-CoA dehydrogenase: 117402708.

The pathway described above: Fatty acid metabolism - Acipenser ruthenus (sterlet)
KEGG pathway arut01212
Class: Pathway map
